Aminobenzoate degradation in Streptococcus agalactiae
Subsystem of 1311.983 (emmamglass/PATHGENN), a genome-scale metabolic model of Streptococcus agalactiae. It holds 4 reactions and 7 genes.
The model file names no subsystems; reactions are grouped by the subsystem or pathway that their identifiers have in BiGG, VMH, KEGG or MetaCyc, so a group may be only a fragment of its pathway.
Identifiers like sag:SAG0892 are KEGG genes, often of other species, which seem to stand in for this genome's matching genes.

1. 4-Nitrophenylphosphatase (rxn27618_c), EC 3.1.3.1, 3.1.3.2, 3.1.3.41
   4-Nitrophenyl phosphate + H2O <-> PNP + Phosphate  (cytosol)
   Genes: sag:SAG0892 or bph:Bphy_7446

2. Acylamide aminohydrolase (rxn03869_c), EC 3.5.1.4
   Benzamide + H2O -> Benzoate + NH3  (cytosol)
   Genes: lagg:B0E33_10030 or sagm:BSA_15530 or sag:SAG1611

3. (S)-2-Hydroxy-2-Phenylacetate:Acceptor 2-Oxidoreductase (rxn07479_c), EC 1.1.99.31
   (S)-Mandelate + FMN <-> Benzoylformate + FMNH2  (cytosol)
   Genes: bhm:D558_0941

4. Benzoyl phosphate phosphohydrolase (rxn01034_c), EC 3.6.1.7
   Benzoyl phosphate + H2O -> Phosphate + H+ + Benzoate  (cytosol)
   Genes: sagm:BSA_16690

Genes: sag:SAG0892, bph:Bphy_7446, lagg:B0E33_10030, sagm:BSA_15530, sag:SAG1611, bhm:D558_0941, sagm:BSA_16690